A KEGG organism pathway
Organism: Streptococcus pyogenes Alab49 (serotype M53) (Prokaryotes > Bacteria > Bacilli > Streptococcus)
The steps and any description are KEGG's general ones. This genome's genes are matched to them by orthology.

## Reactions
  Catechol => 2-Hydroxymuconate semialdehyde. Catechol + Oxygen <=> 2-Hydroxymuconate semialdehyde (R00816, EC 1.13.11.2). Catalysed by catechol 2,3-dioxygenase: SPYALAB49_001770.
  2-Hydroxymuconate <=> gamma-Oxalocrotonate (R03966, EC 5.3.2.6). Catalysed by 4-oxalocrotonate tautomerase: SPYALAB49_000858.
  Acetaldehyde => Acetyl-CoA. Acetaldehyde + CoA + NAD+ <=> Acetyl-CoA + NADH + H+ (R00228, EC 1.2.1.10). Catalysed by acetaldehyde dehydrogenase / alcohol dehydrogenase: adh2 (SPYALAB49_000069).
  4-Methylcatechol => 2-Hydroxy-5-methyl-cis,cis-muconic semialdehyde. 4-Methylcatechol + Oxygen <=> 2-Hydroxy-5-methyl-cis,cis-muconic semialdehyde (R05295, EC 1.13.11.2). Catalysed by catechol 2,3-dioxygenase: SPYALAB49_001770.
  2-Hydroxy-5-methyl-cis,cis-muconate <=> 2-Oxo-5-methyl-cis-muconate (R05389, EC 5.3.2.6). Catalysed by 4-oxalocrotonate tautomerase: SPYALAB49_000858.
  2,3-Dihydroxytoluene => 2-Hydroxy-6-keto-2,4-heptadienoate. 2,3-Dihydroxytoluene + Oxygen <=> 2-Hydroxy-6-keto-2,4-heptadienoate (R04089, EC 1.13.11.2). Catalysed by catechol 2,3-dioxygenase: SPYALAB49_001770.
  3-Vinylcatechol => 2-Hydroxy-6-oxoocta-2,4,7-trienoate. 3-Vinylcatechol + Oxygen <=> 2-Hydroxy-6-oxoocta-2,4,7-trienoate (R05404, EC 1.13.11.2). Catalysed by catechol 2,3-dioxygenase: SPYALAB49_001770.
  1-Hydroxymethylnaphthalene => 1-Naphthaldehyde. 1-Hydroxymethylnaphthalene + NAD+ <=> 1-Naphthaldehyde + NADH + H+ (R06917, EC 1.1.1.1). Catalysed by acetaldehyde dehydrogenase / alcohol dehydrogenase: adh2; alcohol dehydrogenase, propanol-preferring: adhA (SPYALAB49_000070).
  (2-Naphthyl)methanol => 2-Naphthaldehyde. (2-Naphthyl)methanol + NAD+ <=> 2-Naphthaldehyde + NADH + H+ (R06927, EC 1.1.1.1). Catalysed by acetaldehyde dehydrogenase / alcohol dehydrogenase: adh2; alcohol dehydrogenase, propanol-preferring: adhA.

Name of this pathway: Degradation of aromatic compounds - Streptococcus pyogenes Alab49 (serotype M53)
KEGG pathway stz01220
Class: Pathway map

Microorganisms are known to be capable of degrading diverse chemical substances including man-made chemicals in the environment that are mostly aromatic compounds. This diagram illustrates combination patterns of reaction modules for biodegradation of aromatic compounds, consisting of three main types of ring dihydroxylation modules, followed by meta- or ortho-cleavage modules, together with an optional preprocessing module for converting methyl group to carboxyl group on the aromatic ring.
